# phospholipid biosynthesis CDP-DG(10:0/12:0) (PW001746)

Organism: Escherichia coli K-12 MG1655
Source: ECMDB

## Proteins
1-acyl-sn-glycerol-3-phosphate acyltransferase (plsC, b3018, P26647); Acyl carrier protein (acpP, b1094, P0A6A8); CDP-diacylglycerol--serine O-phosphatidyltransferase (pssA, b2585, P23830); Glycerol-3-phosphate acyltransferase (plsB, b4041, P0A7A7); Glycerol-3-phosphate dehydrogenase [NAD(P)+] (gpsA, b3608, P0A6S7); Phosphatidate cytidylyltransferase (cdsA, b0175, P0ABG1); Phosphatidylserine decarboxylase proenzyme (psd, b4160, P0A8K1)

## Metabolites
CDP-DG(10:0/12:0); Carbon dioxide; Coenzyme A; Cytidine monophosphate; Cytidine triphosphate; DG(10:0/12:0/0:0); DG(19:1(9Z)/18:1(9Z)/0:0); Dihydroxyacetone phosphate; Glycerol 3-phosphate; Hydrogen ion; L-Serine; LPA(18:1(9Z)/0:0); NADP; NADPH; Octadecenoyl-CoA (N-C18:1CoA); PE(10:0(3-OH)/12:0(3-OH)); PS(10:0(3-OH)/12:0(3-OH)); Pyrophosphate; Stearoyl-CoA

## Reactions of these enzymes among the pathway's metabolites
1. Dihydroxyacetone phosphate + Hydrogen Ion + NADPH => NADP + Glycerol 3-phosphate; enzyme: Glycerol-3-phosphate dehydrogenase [NAD(P)+] (gpsA)
2. CDP-DG(10:0/12:0) + L-Serine => PS(10:0(3-OH)/12:0(3-OH)) + Cytidine monophosphate + Hydrogen Ion; enzyme: CDP-diacylglycerol--serine O-phosphatidyltransferase (pssA)
3. PS(10:0(3-OH)/12:0(3-OH)) + Hydrogen Ion => PE(10:0(3-OH)/12:0(3-OH)) + Carbon dioxide; enzyme: Phosphatidylserine decarboxylase proenzyme (psd)
4. Hydrogen Ion + Cytidine triphosphate + CDP-DG(10:0/12:0) => Pyrophosphate + DG(10:0/12:0/0:0); enzyme: Phosphatidate cytidylyltransferase (cdsA)
5. DG(10:0/12:0/0:0) + Hydrogen Ion + Cytidine triphosphate => CDP-DG(10:0/12:0) + Pyrophosphate; enzyme: Phosphatidate cytidylyltransferase (cdsA)